Microbial metabolism in diverse environments - Vibrio aestuarianus 08_114_4T3
KEGG pathway vaes01120
Organism: Vibrio aestuarianus 08_114_4T3 (Prokaryotes > Bacteria > other Gammaproteobacteria > Vibrionales)
Genes are placed on KEGG's reference pathway by orthology. The organism may not use every step.
Only part of this genome's gene assignments is listed here.
Class: Pathway map

[Pentose phosphate pathway, oxidative phase, glucose-6P => ribulose-5P (module M00006, partly present)]
1) beta-D-Glucose 6-phosphate <=> D-Glucono-1,5-lactone 6-phosphate. Reaction R02736 or R10907.
2) D-Glucono-1,5-lactone 6-phosphate <=> 6-Phospho-D-gluconate. Reaction R02035.
3) 6-Phospho-D-gluconate <=> D-Ribulose 5-phosphate. 6-Phospho-D-gluconate + NADP+ <=> D-Ribulose 5-phosphate + CO2 + NADPH + H+ (R01528, EC 1.1.1.44). Catalysed by 6-phosphogluconate dehydrogenase: gnd (MCL31_15300). Alternatively: 6-Phospho-D-gluconate + NAD+ <=> D-Ribulose 5-phosphate + CO2 + NADH + H+ (R10221, EC 1.1.1.343). Catalysed by 6-phosphogluconate dehydrogenase: gnd.

[Further reactions]
  Acetyl-CoA <=> Malonyl-CoA. ATP + Acetyl-CoA + HCO3- <=> ADP + Orthophosphate + Malonyl-CoA (R00742, EC 6.4.1.2). Catalysed by acetyl-CoA carboxylase, biotin carboxylase subunit: accC (MCL31_08095); acetyl-CoA carboxylase carboxyl transferase subunit beta: accD (MCL31_02495).
  3-Hydroxypropionyl-CoA <=> Propenoyl-CoA. 3-Hydroxypropionyl-CoA <=> Propenoyl-CoA + H2O (R03045, EC 4.2.1.17). Catalysed by 3-hydroxyacyl-CoA dehydrogenase / enoyl-CoA hydratase / 3-hydroxybutyryl-CoA epimerase: fadJ (MCL31_02080).
  Succinate <=> Fumarate. Quinone + Succinate <=> Hydroquinone + Fumarate (R02164, EC 1.3.5.1). Catalysed by succinate dehydrogenase flavoprotein subunit: frdA (MCL31_08425); succinate dehydrogenase subunit C: frdC (MCL31_08415); succinate dehydrogenase subunit D: frdD (MCL31_08410).
  Crotonoyl-CoA <=> (S)-3-Hydroxybutanoyl-CoA. (S)-3-Hydroxybutanoyl-CoA <=> Crotonoyl-CoA + H2O (R03026, EC 4.2.1.17). Catalysed by 3-hydroxyacyl-CoA dehydrogenase / enoyl-CoA hydratase / 3-hydroxybutyryl-CoA epimerase: fadJ.
  (S)-3-Hydroxybutanoyl-CoA <=> Acetoacetyl-CoA. (S)-3-Hydroxybutanoyl-CoA + NAD+ <=> Acetoacetyl-CoA + NADH + H+ (R01975, EC 1.1.1.35). Catalysed by 3-hydroxyacyl-CoA dehydrogenase / enoyl-CoA hydratase / 3-hydroxybutyryl-CoA epimerase: fadJ.
  Acetoacetyl-CoA <=> Acetyl-CoA. 2 Acetyl-CoA <=> CoA + Acetoacetyl-CoA (R00238, EC 2.3.1.16). Catalysed by acetyl-CoA acyltransferase: fadI (MCL31_02085), fadA (MCL31_06975).
  Acetaldehyde <=> Acetyl-CoA. Acetaldehyde + CoA + NAD+ <=> Acetyl-CoA + NADH + H+ (R00228, EC 1.2.1.10). Catalysed by acetaldehyde dehydrogenase / alcohol dehydrogenase: adhE (MCL31_11845).
  Phosphoenolpyruvate <=> Oxaloacetate. Orthophosphate + Oxaloacetate <=> H2O + Phosphoenolpyruvate + CO2 (R00345, EC 4.1.1.31). Catalysed by phosphoenolpyruvate carboxylase: ppc (MCL31_08460).
  Succinate <=> Succinyl-CoA. ATP + Succinate + CoA <=> ADP + Orthophosphate + Succinyl-CoA (R00405, EC 6.2.1.5). Catalysed by succinyl-CoA synthetase alpha subunit: sucD (MCL31_11555); succinyl-CoA synthetase beta subunit: sucC (MCL31_11550).
  Isocitrate <=> cis-Aconitate. Isocitrate <=> cis-Aconitate + H2O (R01900, EC 4.2.1.3). Catalysed by aconitate hydratase 2 / 2-methylisocitrate dehydratase: acnB (MCL31_04195).
  cis-Aconitate <=> Citrate. Citrate <=> cis-Aconitate + H2O (R01325, EC 4.2.1.3). Catalysed by aconitate hydratase 2 / 2-methylisocitrate dehydratase: acnB.
  2-Oxoglutarate <=> L-Glutamate. L-Glutamate + NADP+ + H2O <=> 2-Oxoglutarate + Ammonia + NADPH + H+ (R00248, EC 1.4.1.13). Catalysed by glutamate synthase (NADPH) large chain: gltB (MCL31_09820).
  D-Glyceraldehyde 3-phosphate <=> Glycerone phosphate (R01015, EC 5.3.1.1). Catalysed by triosephosphate isomerase (TIM): tpiA (MCL31_08340).
  5-Carboxy-2-pentenoyl-CoA <=> (3S)-3-Hydroxyadipyl-CoA. 5-Carboxy-2-pentenoyl-CoA + H2O <=> (3S)-3-Hydroxyadipyl-CoA (R06942, EC 4.2.1.17). Catalysed by 3-hydroxyacyl-CoA dehydrogenase / enoyl-CoA hydratase / 3-hydroxybutyryl-CoA epimerase: fadJ.
  (3S)-3-Hydroxyadipyl-CoA <=> 3-Oxoadipyl-CoA. (3S)-3-Hydroxyadipyl-CoA + NAD+ <=> 3-Oxoadipyl-CoA + NADH + H+ (R06941, EC 1.1.1.35). Catalysed by 3-hydroxyacyl-CoA dehydrogenase / enoyl-CoA hydratase / 3-hydroxybutyryl-CoA epimerase: fadJ.
  3-Oxoadipyl-CoA <=> Succinyl-CoA. Succinyl-CoA + Acetyl-CoA <=> CoA + 3-Oxoadipyl-CoA (R00829, EC 2.3.1.16). Catalysed by acetyl-CoA acyltransferase: fadI, fadA.
  Acetyl phosphate <=> Acetyl-CoA. Acetyl-CoA + Orthophosphate <=> CoA + Acetyl phosphate (R00230, EC 2.3.1.8). Catalysed by phosphate acetyltransferase: pta (MCL31_12475).
  Acetate <=> Acetyl-CoA. ATP + Acetate + CoA <=> AMP + Diphosphate + Acetyl-CoA (R00235, EC 6.2.1.1). Catalysed by acetyl-CoA synthetase: acs (MCL31_08110).
  L-Aspartate <=> 4-Phospho-L-aspartate. ATP + L-Aspartate <=> ADP + 4-Phospho-L-aspartate (R00480, EC 2.7.2.4). Catalysed by aspartate kinase: lysC (MCL31_05430); bifunctional aspartokinase / homoserine dehydrogenase 1: thrA (MCL31_09870).
  D-Fructose 6-phosphate <=> D-Fructose 1,6-bisphosphate. ATP + D-Fructose 6-phosphate <=> ADP + D-Fructose 1,6-bisphosphate (R00756, EC 2.7.1.11). Catalysed by 6-phosphofructokinase 1: pfkA (MCL31_08250).
  Sulfate <=> Adenylyl sulfate. ATP + Sulfate <=> Diphosphate + Adenylyl sulfate (R00529, EC 2.7.7.4). Catalysed by sulfate adenylyltransferase subunit 2: cysD (MCL31_08860).
  Adenylyl sulfate <=> 3'-Phosphoadenylyl sulfate. ATP + Adenylyl sulfate <=> ADP + 3'-Phosphoadenylyl sulfate (R00509, EC 2.7.1.25). Catalysed by adenylylsulfate kinase: cysC (MCL31_08875).
  Sulfite <=> Hydrogen sulfide. Hydrogen sulfide + 3 NADP+ + 3 H2O <=> Sulfite + 3 NADPH + 3 H+ (R00858, EC 1.8.1.2). Catalysed by sulfite reductase (NADPH) hemoprotein beta-component: cysI (MCL31_05515).
  Nitrite <=> Nitrate. Nitrite + Acceptor + H2O <=> Nitrate + Reduced acceptor (R00798, EC 1.7.99.-). Catalysed by nitrate reductase (cytochrome): napA (MCL31_17665).
  (Z)-But-2-ene-1,2,3-tricarboxylate <=> (2S,3R)-3-Hydroxybutane-1,2,3-tricarboxylate. (2S,3R)-3-Hydroxybutane-1,2,3-tricarboxylate <=> (Z)-But-2-ene-1,2,3-tricarboxylate + H2O (R04425, EC 4.2.1.99). Catalysed by aconitate hydratase 2 / 2-methylisocitrate dehydratase: acnB.
  Pyruvate <=> Phosphoenolpyruvate. ATP + Pyruvate <=> ADP + Phosphoenolpyruvate (R00200, EC 2.7.1.40). Catalysed by pyruvate kinase: pykF (MCL31_04915), pyk (MCL31_11995).
  Pyruvate <=> Acetyl-CoA. Pyruvate + CoA + NAD+ <=> Acetyl-CoA + CO2 + NADH + H+ (R00209, EC 1.2.1.104). Catalysed by pyruvate dehydrogenase E1 component: aceE (MCL31_04290); pyruvate dehydrogenase E2 component (dihydrolipoyllysine-residue acetyltransferase): aceF (MCL31_04285).
  Pyruvate <=> Acetyl-CoA. Acetyl-CoA + Formate <=> CoA + Pyruvate (R00212, EC 2.3.1.54). Catalysed by formate C-acetyltransferase: pflB (MCL31_01465).
  L-Glutamate <=> L-Glutamine. 2 L-Glutamate + NADP+ <=> L-Glutamine + 2-Oxoglutarate + NADPH + H+ (R00114, EC 1.4.1.13). Catalysed by glutamate synthase (NADPH) large chain: gltB.
  2-Oxoglutarate <=> Succinyl-CoA. 2-Oxoglutarate + CoA + NAD+ <=> Succinyl-CoA + CO2 + NADH + H+ (R08549, EC 1.2.1.105). Catalysed by 2-oxoglutarate dehydrogenase E1 component: sucA (MCL31_11540); 2-oxoglutarate dehydrogenase E2 component (dihydrolipoamide succinyltransferase): odhB (MCL31_11545).
  L-Glutamate <=> L-Glutamyl-tRNA(Glu). tRNA(Glu) + L-Glutamate + ATP <=> L-Glutamyl-tRNA(Glu) + Diphosphate + AMP (R05578, EC 6.1.1.17). Catalysed by glutamyl-tRNA synthetase: gltX (MCL31_10835).
  L-Glutamyl-tRNA(Glu) <=> (S)-4-Amino-5-oxopentanoate. L-Glutamyl-tRNA(Glu) + NADPH + H+ <=> (S)-4-Amino-5-oxopentanoate + tRNA(Glu) + NADP+ (R04109, EC 1.2.1.70). Catalysed by glutamyl-tRNA reductase: hemA (MCL31_11060).
  Porphobilinogen <=> Hydroxymethylbilane. 4 Porphobilinogen + H2O <=> Hydroxymethylbilane + 4 Ammonia (R00084, EC 2.5.1.61). Catalysed by hydroxymethylbilane synthase: hemC (MCL31_06490).
  Isocitrate <=> Glyoxylate. Isocitrate <=> Succinate + Glyoxylate (R00479, EC 4.1.3.1). Catalysed by isocitrate/methylisocitrate lyase: aceA (MCL31_03485).
  L-Serine <=> O-Acetyl-L-serine. L-Serine + Acetyl-CoA <=> O-Acetyl-L-serine + CoA (R00586, EC 2.3.1.30). Catalysed by serine O-acetyltransferase: cysE (MCL31_08450).
  3-Hydroxypimeloyl-CoA <=> 3-Oxopimeloyl-CoA. 3-Hydroxypimeloyl-CoA + NAD+ <=> 3-Oxopimeloyl-CoA + NADH + H+ (R05305, EC 1.1.1.35). Catalysed by 3-hydroxyacyl-CoA dehydrogenase / enoyl-CoA hydratase / 3-hydroxybutyryl-CoA epimerase: fadJ.
  3-Oxopimeloyl-CoA <=> Glutaryl-CoA. 3-Oxopimeloyl-CoA + CoA <=> Glutaryl-CoA + Acetyl-CoA (R05586, EC 2.3.1.16). Catalysed by acetyl-CoA acyltransferase: fadI, fadA.
  3'-Phosphoadenylyl sulfate <=> Adenylyl sulfate. 3'-Phosphoadenylyl sulfate + H2O <=> Adenylyl sulfate + Orthophosphate (R00508, EC 3.1.3.7). Catalysed by 3'(2'), 5'-bisphosphate nucleotidase: cysQ (MCL31_06085).
  O-Phospho-L-serine <=> L-Serine. O-Phospho-L-serine + H2O <=> L-Serine + Orthophosphate (R00582, EC 3.1.3.3). Catalysed by phosphoserine phosphatase: serB (MCL31_10040).
  Ethanol <=> Acetaldehyde. Ethanol + NAD+ <=> Acetaldehyde + NADH + H+ (R00754, EC 1.1.1.1). Catalysed by acetaldehyde dehydrogenase / alcohol dehydrogenase: adhE.
  D-Glucose 1-phosphate <=> alpha-D-Glucose 6-phosphate (R00959, EC 5.4.2.2). Catalysed by phosphoglucomutase: pgm (MCL31_11500).
  Butanal <=> Butanoyl-CoA. Butanal + CoA + NAD+ <=> Butanoyl-CoA + NADH + H+ (R01172, EC 1.2.1.10). Catalysed by acetaldehyde dehydrogenase / alcohol dehydrogenase: adhE.
  L-Homoserine <=> O-Phospho-L-homoserine. ATP + L-Homoserine <=> ADP + O-Phospho-L-homoserine (R01771, EC 2.7.1.39). Catalysed by homoserine kinase: thrB (MCL31_09875).
  L-Threonine <=> Glycine. L-Threonine <=> Glycine + Acetaldehyde (R00751, EC 4.1.2.48). Catalysed by threonine aldolase: ltaE (MCL31_16970).
  L-Homoserine <=> L-Aspartate 4-semialdehyde. L-Homoserine + NAD+ <=> L-Aspartate 4-semialdehyde + NADH + H+ (R01773, EC 1.1.1.3). Catalysed by bifunctional aspartokinase / homoserine dehydrogenase 1: thrA.
  L-Homoserine <=> L-Aspartate 4-semialdehyde. L-Homoserine + NADP+ <=> L-Aspartate 4-semialdehyde + NADPH + H+ (R01775, EC 1.1.1.3). Catalysed by bifunctional aspartokinase / homoserine dehydrogenase 1: thrA.
  LL-2,6-Diaminoheptanedioate <=> meso-2,6-Diaminoheptanedioate (R02735, EC 5.1.1.7). Catalysed by diaminopimelate epimerase: dapF (MCL31_06465).
  7-Methyl-3-oxo-6-octenoyl-CoA <=> 5-Methylhex-4-enoyl-CoA + Acetyl-CoA. 7-Methyl-3-oxo-6-octenoyl-CoA + CoA <=> 5-Methylhex-4-enoyl-CoA + Acetyl-CoA (R08091, EC 2.3.1.16). Catalysed by acetyl-CoA acyltransferase: fadI, fadA.
  (2E)-5-Methylhexa-2,4-dienoyl-CoA <=> 3-Hydroxy-5-methylhex-4-enoyl-CoA. (2E)-5-Methylhexa-2,4-dienoyl-CoA + H2O <=> 3-Hydroxy-5-methylhex-4-enoyl-CoA (R08093, EC 4.2.1.17). Catalysed by 3-hydroxyacyl-CoA dehydrogenase / enoyl-CoA hydratase / 3-hydroxybutyryl-CoA epimerase: fadJ.
  3-Hydroxy-5-methylhex-4-enoyl-CoA <=> 5-Methyl-3-oxo-4-hexenoyl-CoA. 3-Hydroxy-5-methylhex-4-enoyl-CoA + NAD+ <=> 5-Methyl-3-oxo-4-hexenoyl-CoA + NADH + H+ (R08094, EC 1.1.1.35). Catalysed by 3-hydroxyacyl-CoA dehydrogenase / enoyl-CoA hydratase / 3-hydroxybutyryl-CoA epimerase: fadJ.
  5-Methyl-3-oxo-4-hexenoyl-CoA <=> 3-Methylcrotonyl-CoA. 5-Methyl-3-oxo-4-hexenoyl-CoA + CoA <=> 3-Methylcrotonyl-CoA + Acetyl-CoA (R08095, EC 2.3.1.16). Catalysed by acetyl-CoA acyltransferase: fadI, fadA.
  2,3,4,5-Tetrahydrodipicolinate <=> (2S,4S)-4-Hydroxy-2,3,4,5-tetrahydrodipicolinate. 2,3,4,5-Tetrahydrodipicolinate + NAD+ + H2O <=> (2S,4S)-4-Hydroxy-2,3,4,5-tetrahydrodipicolinate + NADH + H+ (R04198, EC 1.17.1.8). Catalysed by 4-hydroxy-tetrahydrodipicolinate reductase: dapB (MCL31_09765).
  2,3,4,5-Tetrahydrodipicolinate <=> (2S,4S)-4-Hydroxy-2,3,4,5-tetrahydrodipicolinate. 2,3,4,5-Tetrahydrodipicolinate + NADP+ + H2O <=> (2S,4S)-4-Hydroxy-2,3,4,5-tetrahydrodipicolinate + NADPH + H+ (R04199, EC 1.17.1.8). Catalysed by 4-hydroxy-tetrahydrodipicolinate reductase: dapB.
  2,3,4,5-Tetrahydrodipicolinate <=> N-Succinyl-2-L-amino-6-oxoheptanedioate. Succinyl-CoA + 2,3,4,5-Tetrahydrodipicolinate + H2O <=> CoA + N-Succinyl-2-L-amino-6-oxoheptanedioate (R04365, EC 2.3.1.117). Catalysed by 2,3,4,5-tetrahydropyridine-2,6-dicarboxylate N-succinyltransferase: dapD (MCL31_10265).
  trans-3-Chloro-2-propene-1-ol <=> trans-3-Chloroallyl aldehyde. trans-3-Chloro-2-propene-1-ol + NAD+ <=> trans-3-Chloroallyl aldehyde + NADH + H+ (R05233, EC 1.1.1.1). Catalysed by acetaldehyde dehydrogenase / alcohol dehydrogenase: adhE.
  cis-3-Chloro-2-propene-1-ol <=> cis-3-Chloroallyl aldehyde. cis-3-Chloro-2-propene-1-ol + NAD+ <=> cis-3-Chloroallyl aldehyde + NADH + H+ (R05234, EC 1.1.1.1). Catalysed by acetaldehyde dehydrogenase / alcohol dehydrogenase: adhE.
  Benzoylacetyl-CoA <=> Benzoyl-CoA. Benzoylacetyl-CoA + CoA <=> Benzoyl-CoA + Acetyl-CoA (R05506, EC 2.3.1.16). Catalysed by acetyl-CoA acyltransferase: fadI, fadA.
  1-Hydroxymethylnaphthalene <=> 1-Naphthaldehyde. 1-Hydroxymethylnaphthalene + NAD+ <=> 1-Naphthaldehyde + NADH + H+ (R06917, EC 1.1.1.1). Catalysed by acetaldehyde dehydrogenase / alcohol dehydrogenase: adhE.
  (2-Naphthyl)methanol <=> 2-Naphthaldehyde. (2-Naphthyl)methanol + NAD+ <=> 2-Naphthaldehyde + NADH + H+ (R06927, EC 1.1.1.1). Catalysed by acetaldehyde dehydrogenase / alcohol dehydrogenase: adhE.
  3,24-Dioxocholest-4-en-26-oyl-CoA <=> 3-Oxochol-4-en-24-oyl-CoA. 3,24-Dioxocholest-4-en-26-oyl-CoA + CoA <=> 3-Oxochol-4-en-24-oyl-CoA + Propanoyl-CoA (R13467, EC 2.3.1.16). Catalysed by acetyl-CoA acyltransferase: fadI, fadA.
  3,22-Dioxochol-4-en-24-oyl-CoA <=> 3-Oxopregnene-20-carboxyl-CoA. 3,22-Dioxochol-4-en-24-oyl-CoA + CoA <=> 3-Oxopregnene-20-carboxyl-CoA + Acetyl-CoA (R13471, EC 2.3.1.16). Catalysed by acetyl-CoA acyltransferase: fadI, fadA.
  3-[(3aS,4S,5R,7aS)-5-Hydroxy-7a-methyl-1-oxooctahydro-1H-inden-4-yl]-3-oxopropanoyl-CoA <=> (3aS,4S,5R,7aS)-5-Hydroxy-7a-methyl-1-oxooctahydro-1H-indene-4-carboxyl-CoA + Acetyl-CoA. 3-[(3aS,4S,5R,7aS)-5-Hydroxy-7a-methyl-1-oxooctahydro-1H-inden-4-yl]-3-oxopropanoyl-CoA + CoA <=> (3aS,4S,5R,7aS)-5-Hydroxy-7a-methyl-1-oxooctahydro-1H-indene-4-carboxyl-CoA + Acetyl-CoA (R13479, EC 2.3.1.16). Catalysed by acetyl-CoA acyltransferase: fadI, fadA.
  9-Carboxy-6-methyl-3,7-dioxononanoyl-CoA <=> 7-Carboxy-4-methyl-5-oxoheptanoyl-CoA. 9-Carboxy-6-methyl-3,7-dioxononanoyl-CoA + CoA <=> 7-Carboxy-4-methyl-5-oxoheptanoyl-CoA + Acetyl-CoA (R13483, EC 2.3.1.16). Catalysed by acetyl-CoA acyltransferase: fadI, fadA.

[Other genes on the map]
  prpB (MCL31_00295): methylisocitrate lyase [K03417; EC 4.1.3.30]
  fdx (MCL31_03410): ferredoxin, 2Fe-2S [K04755]

[Modules complete in this genome]
  Dissimilatory nitrate reduction, nitrate => ammonia (M00530)
